Cholesterol metabolism in Pseudomonas monteilii NBRC 103158 = DSM 14164
Subsystem of AGORA 1.03 Pseudomonas monteilii NBRC 103158 = DSM 14164, a genome-scale metabolic model of Pseudomonas monteilii NBRC 103158 = DSM 14164. It holds 5 reactions and 4 genes.

reaction | equation | compartment | EC | gene rule | PMID
DMATT: Dimethylallyltranstransferase | Dimethylallyl diphosphate + Isopentenyl diphosphate → Geranyl diphosphate + Diphosphate | cytosol | 2.5.1.1 | (g.242449.CDS.2857 or g.242449.CDS.4531) and (g.242449.CDS.4531 or g.242449.CDS.2857) and (g.242449.CDS.4531 or g.242449.CDS.2857) and g.242449.CDS.4531 | -
GRTT: Geranyltranstransferase | Geranyl diphosphate + Isopentenyl diphosphate → Farnesyl diphosphate + Diphosphate | cytosol | 2.5.1.10 | ((g.242449.CDS.2857 or g.242449.CDS.4531) and (g.242449.CDS.4531 or g.242449.CDS.2857) and (g.242449.CDS.4531 or g.242449.CDS.2857) and g.242449.CDS.4531) or (g.242449.CDS.4531 or g.242449.CDS.2857) | -
FRTT: Farnesyltranstransferase | Farnesyl diphosphate + Isopentenyl diphosphate → 2-trans,6-trans,10-trans-geranylgeranyl diphosphate(3-) + Diphosphate | cytosol | 2.5.1.29 | (g.242449.CDS.2857 or g.242449.CDS.4531) or g.242449.CDS.4531 | -
FT: Farnesyltranstransferase (Trans, Trans, Cis-Geranylgeranyl Diphosphate-Generating) | Farnesyl diphosphate + Isopentenyl diphosphate → Diphosphate + trans,trans,cis-Geranylgeranyl diphosphate | cytosol | 2.5.1.- | g.242449.CDS.5116 | -
SSQEPXS: (S)-2,3-epoxysqualene synthase | lanosterol → (S)-2,3-epoxysqualene | cytosol | - | g.242449.CDS.4011 | -

Genes: g.242449.CDS.2857, g.242449.CDS.4531, g.242449.CDS.5116, g.242449.CDS.4011